One subsystem of IGROV1_Zielinski_2017_core (PhysiCelldFBA/dfba_sbml_models), a genome-scale metabolic model of Homo sapiens: 4 reactions and 4 genes.
The model file names no subsystems; reactions are grouped by the subsystem or pathway that their identifiers have in BiGG, VMH, KEGG or MetaCyc, so a group may be only a fragment of its pathway.

- 3-(4-Hydroxyphenyl)pyruvate + O2 → CO2 + Homogentisate in the cytosol. 4-Hydroxyphenylpyruvate:oxygen oxidoreductase (EC 1.13.11.27), encoded by HPD.
- Homogentisate + O2 → 4-Maleylacetoacetate + H+ in the cytosol. Homogentisate:oxygen 1,2-oxidoreductase (decyclizing) (EC 1.13.11.5), encoded by HGD.
- 4-Maleylacetoacetate → 4-Fumarylacetoacetate in the cytosol. maleylacetoacetate isomerase (EC 5.2.1.2), encoded by GSTZ1 or GSTZ1 or GSTZ1.
- 4-Fumarylacetoacetate + H2O → Acetoacetate + Fumarate + H+ in the cytosol. fumarylacetoacetase (EC 3.7.1.2), encoded by FAH.

Genes: HPD, FAH, HGD, GSTZ1

Subsystem: Tyrosine metabolism